Fructose and mannose metabolism in Gardnerella vaginalis 75712
Subsystem of 698951.3 (emmamglass/bacterialvaginosis_interactions), a genome-scale metabolic model of Gardnerella vaginalis 75712. It holds 7 reactions and 7 genes.
The model file names no subsystems; reactions are grouped by the subsystem or pathway that their identifiers have in BiGG, VMH, KEGG or MetaCyc, so a group may be only a fragment of its pathway.
Identifiers like ful:C4N20_04100 are KEGG genes, often of other species, which seem to stand in for this genome's matching genes.

- D-Mannose1-phosphate + GTP => GDP-mannose + PPi in the cytosol. Mannose-1-Phosphate Guanylyltransferase (EC 2.7.7.13), encoded by ful:C4N20_04100.
- L-Fucose + NAD <=> L-Fucono-1,5-lactone + NADH + H+ in the cytosol. L-fucose:NAD+ 1-oxidoreductase (EC 1.1.1.122), encoded by gvg:HMPREF0421_20694.
- ATP + D-Fructose <=> ADP + H+ + 6-O-phosphonato-beta-D-fructofuranose in the cytosol. ATP:D-fructose 6-phosphotransferase (EC 2.7.1.1, 2.7.1.4), encoded by gvh:HMPREF9231_0350.
- L-Fuculose1-phosphate <=> L-Lactaldehyde + Glycerone-phosphate in the cytosol. L-Fuculose-1-Phosphate Lactaldehyde-Lyase (EC 4.1.2.17), encoded by rpne:NCTC8284_00979.
- D-fructose-1-phosphate <=> D-Glyceraldehyde + Glycerone-phosphate in the cytosol. D-Fructose 1-phosphate D-glyceraldehyde-3-phosphate-lyase (EC 4.1.2.13), encoded by gvg:HMPREF0421_20056.
- D-Mannose1-phosphate <=> D-mannose-6-phosphate in the cytosol. D-Mannose 6-phosphate 1,6-phosphomutase (EC 5.4.2.8), encoded by hea:HL652_03140.
- L-Fuconate => 2-Dehydro-3-deoxy-L-fuconate + H2O in the cytosol. L-Fuconate hydro-lyase (EC 4.2.1.68), encoded by gvg:HMPREF0421_20695.